One subsystem of L_lactis_fbc_delGLUSx_delGLUSy (behzadk/ParaGEM), a genome-scale metabolic model of an organism or community that the file does not name: 17 reactions and 8 genes.
The model file names no subsystems; reactions are grouped by the subsystem or pathway that their identifiers have in BiGG, VMH, KEGG or MetaCyc, so a group may be only a fragment of its pathway.

1. Cadmium (+2) transport in via permease (no H+)
   Cadmium [periplasm] -> Cadmium [cytosol]

2. Chloride transport out via proton antiport (2:1) (periplasm)
   H+ [cytosol] + 2 Chloride [periplasm] -> 2 Chloride [cytosol] + H+ [periplasm]
   Genes: AAK05196_1 or AAK05762_1

3. Fe-enterobactin transport via ABC system (periplasm), EC 3.6.3.34
   ATP [cytosol] + H2O [cytosol] + Fe-enterobactin [periplasm] -> ADP [cytosol] + Fe-enterobactin [cytosol] + H+ [cytosol] + Phosphate [cytosol]

4. Fe-enterobactin reduction (Fe(III)-unloading)
   2 Fe-enterobactin + Reduced FMN -> 2 Enterochelin + 2 Fe2+ + FMN + 2 H+  (cytosol)

5. Enterochelin transport (secretion periplasm)
   Enterochelin [periplasm] + H+ [periplasm] -> H+ [cytosol] + Enterochelin [extracellular space]

6. Potassium transport in via proton symport (periplasm)
   H+ [periplasm] + Potassium [periplasm] -> H+ [cytosol] + Potassium [cytosol]
   Genes: AAK04721_1

7. Magnesium (Mg+2) transport in/out via proton antiport (periplasm)
   2 H+ [cytosol] + Magnesium [periplasm] <-> Magnesium [cytosol] + 2 H+ [periplasm]

8. Magnesium (Mg+2) ABC transporter (ubtake, periplasm), EC 3.6.3.2
   ATP [cytosol] + H2O [cytosol] + Magnesium [periplasm] -> ADP [cytosol] + H+ [cytosol] + Magnesium [cytosol] + Phosphate [cytosol]
   Genes: AAK05355_1 or AAK05464_1 or AAK05717_1

9. Ammonia reversible transport (periplasm)
   Ammonium [periplasm] <-> Ammonium [cytosol]
   Genes: AAK05690_1 (can also be spontaneous)

10. Phosphate reversible transport via symport (periplasm)
   H+ [periplasm] + Phosphate [periplasm] <-> H+ [cytosol] + Phosphate [cytosol]

11. Salmochelin S4 Fe III transport via ABC system periplasm
   ATP [cytosol] + H2O [cytosol] + Salmochelin-S4-Fe-III [periplasm] -> ADP [cytosol] + H+ [cytosol] + Phosphate [cytosol] + Salmochelin-S4-Fe-III [cytosol]

12. Salmochelin S4 Fe III reduction Fe III unloading
   Reduced FMN + 2 Salmochelin-S4-Fe-III -> 2 Fe2+ + FMN + 2 H+ + 2 Salmochelin-S4  (cytosol)

13. Salmochelin S4 transport secretion periplasm
   H+ [periplasm] + Salmochelin-S4 [periplasm] -> H+ [cytosol] + Salmochelin-S4 [extracellular space]

14. Cobalt (Co+2) ABC transporter (periplasm)
   ATP [cytosol] + Co2+ [cytosol] + H2O [cytosol] -> ADP [cytosol] + H+ [cytosol] + Phosphate [cytosol] + Co2+ [periplasm]
   Genes: AAK06100_1

15. Cobalt II transport via ABC system periplasm I
   ATP [cytosol] + H2O [cytosol] + Co2+ [periplasm] -> ADP [cytosol] + Co2+ [cytosol] + H+ [cytosol] + Phosphate [cytosol]

16. Nickle (Ni+2) ABC transporter (periplasm), EC 3.6.3.24
   ATP [cytosol] + H2O [cytosol] + Nickel [cytosol] -> ADP [cytosol] + H+ [cytosol] + Phosphate [cytosol] + Nickel [periplasm]

17. Nickel transport via ABC system (uptake, periplasm), EC 3.6.3.24
   ATP [cytosol] + H2O [cytosol] + Nickel [periplasm] -> ADP [cytosol] + H+ [cytosol] + Nickel [cytosol] + Phosphate [cytosol]
   Genes: AAK05355_1

Subsystem: Inorganic Ion Transport and Metabolism